L-threonine degradation IV in an organism or community that the file does not name
Subsystem of MAG9 (Sahak212/metabolic_models), a genome-scale metabolic model of an organism or community that the file does not name. It holds 4 reactions and 1 gene.

reaction | equation | compartment | EC | gene rule | PMID
rxn00541_c0: L-threonine acetaldehyde-lyase (glycine-forming) | L-Threonine => Acetaldehyde + Glycine | cytosol | 4.1.2.48, 4.1.2.5 | contig_147_pilon_pilon_139461_140441 | -
rxn04142_c0: L-Allothreonine acetaldehyde-lyase | L-Allothreonine <=> Acetaldehyde + Glycine | cytosol | 4.1.2.48, 4.1.2.5 | contig_147_pilon_pilon_139461_140441 | -
rxn00171_c0: acetaldehyde:NAD+ oxidoreductase (CoA-acetylating) | NAD + CoA + Acetaldehyde <=> H+ + NADH + Acetyl-CoA | cytosol | 1.2.1.10 | - | -
rxn00869_c0: butanal:NAD+ oxidoreductase (CoA-acylating) | NAD + CoA + Butanal <=> H+ + NADH + Butyryl-CoA | cytosol | 1.2.1.10 | - | -